One subsystem of Path2Models BMID000000141535, a genome-scale metabolic model of Sulfolobus islandicus (strain M.14.25 / Kamchatka #1): 13 reactions and 22 genes.
The model assigns no subsystems; reactions are grouped by the KEGG pathway of their KEGG reaction, so a group may be only a fragment of its pathway. Arrows are two-way because the pipeline did not curate directions.

reaction | equation | compartment | EC | gene rule | PMID
L-Glutamate:ammonia ligase (ADP-forming) | H(+) + L-glutamine zwitterion + ADP + phosphate <=> NH4(+) + ATP + L-glutamate | intracellular | 6.3.1.2 | M1425_RS01150 or glnA or MetaCyc_GI7C_236_MONOMER or MetaCyc_GI7C_1797_MONOMER | -
L-glutamate:NAD+ oxidoreductase (deaminating) | H2O + NAD(+) + L-glutamate <=> H(+) + NADH(2-) + NH4(+) + 2-oxoglutarate | intracellular | 1.4.1.2, 1.4.1.3, 1.4.1.4 | M1425_RS03445 or M1425_RS04700 or M1425_RS06535 | -
L-Glutamate:NADP+ oxidoreductase (deaminating) | H2O + NADP(+) + L-glutamate <=> H(+) + NH4(+) + 2-oxoglutarate + NADPH | intracellular | 1.4.1.13, 1.4.1.2, 1.4.1.3, 1.4.1.4 | M1425_RS03445 or M1425_RS04700 or M1425_RS06535 or MetaCyc_GI7C_1502_MONOMER | -
L-glutamate:NAD+ oxidoreductase (transaminating) | H(+) + NADH(2-) + 2-oxoglutarate + L-glutamine zwitterion <=> NAD(+) + 2 L-glutamate | intracellular | 1.4.1.14 | M1425_RS03445 or M1425_RS04700 or M1425_RS06535 | -
L-Glutamate:NADP+ oxidoreductase (transaminating) | H(+) + 2-oxoglutarate + L-glutamine zwitterion + NADPH <=> NADP(+) + 2 L-glutamate | intracellular | 1.4.1.13 | M1425_RS03445 or M1425_RS04700 or M1425_RS06535 or MetaCyc_GI7C_1502_MONOMER | -
nitrite:NADP+ oxidoreductase | H(+) + nitrate + NADPH <=> nitrite + H2O + NADP(+) | intracellular | 1.7.1.1, 1.7.1.2, 1.7.1.3 | M1425_RS04105 or narH or narJ or narI or MetaCyc_GI7C_850_MONOMER | -
nitrite:acceptor oxidoreductase | nitrite + H2O + an oxidized electron acceptor <=> nitrate + AH2 | intracellular | 1.7.99.4 | M1425_RS04105 or narH or narJ or narI or MetaCyc_GI7C_850_MONOMER or MetaCyc_GI7C_851_MONOMER or MetaCyc_GI7C_853_MONOMER | -
nitrite:ferredoxin oxidoreductase | nitrite + 2 oxidized ferredoxin + H2O <=> 2 reduced ferredoxin + nitrate | intracellular | 1.7.7.2 | M1425_RS04105 or narH or narJ or narI or MetaCyc_GI7C_850_MONOMER | -
nitrite:NAD+ oxidoreductase | H(+) + NADH(2-) + nitrate <=> nitrite + H2O + NAD(+) | intracellular | 1.17.3.2, 1.7.1.1, 1.7.1.2 | M1425_RS04105 or narH or narJ or narI | -
Formamide amidohydrolase | formamide + H2O <=> NH4(+) + formate | intracellular | 3.5.1.49 | MetaCyc_GI7C_2584_MONOMER | -
Carbon-dioxide:ammonia ligase (ADP-forming,carbamate-phosphorylating) | 3 H(+) + carbamoyl phosphate(2-) + 2 ADP + phosphate <=> CO(2) + NH4(+) + H2O + 2 ATP | intracellular | 6.3.4.16 | MetaCyc_GI7C_1540_MONOMER or MetaCyc_GI7C_1541_MONOMER | -
carbonate hydro-lyase (carbon-dioxide-forming) | H(+) + bicarbonate <=> CO(2) + H2O | intracellular | 1.6.5.4, 4.2.1.1 | MetaCyc_GI7C_2689_MONOMER | -
Nitrile aminohydrolase | 2 H2O + a nitrile <=> NH4(+) + fatty acid anion | intracellular | 3.5.5.1, 3.5.5.2, 3.5.5.5, 3.5.5.7 | MetaCyc_GI7C_1739_MONOMER or MetaCyc_GI7C_2167_MONOMER or MetaCyc_GI7C_2893_MONOMER | -

Subsystem: Nitrogen metabolism